One subsystem of Model Exported from COBRA Toolbox (sybirg/S12_gem), a genome-scale metabolic model of an organism or community that the file does not name: 4 reactions and 3 genes.

1. inosine monophosphate cyclohydrolase;IMP cyclohydrolase
   IMP + H2O <=> 5-formamido-1-(5-phospho-D-ribosyl)-imidazole-4-carboxamide  (unknownCompartment1)
   Genes: RPPX_RS12625

2. phosphoribosylaminoimidazolecarboxamide formyltransferase;AICAR transformylase;aminoimidazole carboxamide ribonucleotide formyltransferase
   5-amino-1-(5-phospho-D-ribosyl)imidazole-4-carboxamide + FORMYL-THF-GLU-N <=> 5-formamido-1-(5-phospho-D-ribosyl)-imidazole-4-carboxamide + H4PteGlun  (unknownCompartment1)
   Genes: RPPX_RS12625

3. phosphoribosylaminoimidazole-succinocarboxamide synthase;phosphoribosylamidoimidazole-succinocarboxamide synthetase
   ATP + L-aspartate + 5-amino-1-(5-phospho-D-ribosyl)imidazole-4-carboxylate => ADP + 5'-phosphoribosyl-4-(N-succinocarboxamide)-5-aminoimidazole + H+ + phosphate  (unknownCompartment1)
   Genes: RPPX_RS02980

4. adenylosuccinate lyase;SAICAR lyase;5'-phosphoribosyl-4-(N-succinocarboxamide)-5-aminoimidazole lyase
   5'-phosphoribosyl-4-(N-succinocarboxamide)-5-aminoimidazole <=> 5-amino-1-(5-phospho-D-ribosyl)imidazole-4-carboxamide + fumarate  (unknownCompartment1)
   Genes: RPPX_RS00410

Genes: RPPX_RS12625, RPPX_RS00410, RPPX_RS02980

Subsystem: inosine-5'-phosphate biosynthesis II